# Pyrimidine metabolism - Herbaspirillum sp. DW155
KEGG pathway hew00240
Organism: Herbaspirillum sp. DW155 (Prokaryotes > Bacteria > Betaproteobacteria > Herbaspirillum)
Genes are placed on KEGG's reference pathway by orthology. The organism may not use every step.
Class: Metabolism > Nucleotide metabolism

## Pyrimidine deoxyribonucleotide biosynthesis, UDP => dTTP (module M00938, complete in this genome)
1. UDP => dUDP. dUDP + Thioredoxin disulfide + H2O <=> Thioredoxin + UDP (R02018, EC 1.17.4.1). Catalysed by ribonucleoside-diphosphate reductase alpha chain: HBDW_03590; ribonucleoside-diphosphate reductase beta chain: HBDW_03600.
2. dUDP <=> dUTP. ATP + dUDP <=> ADP + dUTP (R02331, EC 2.7.4.6). Catalysed by nucleoside-diphosphate kinase: ndk (HBDW_30740).
3. dUTP => dUMP. dUTP + H2O <=> dUMP + Diphosphate (R02100, EC 3.6.1.23). Catalysed by dUTP diphosphatase: dut (HBDW_12960).
4. dUMP => dTMP. dUMP + 5,10-Methylenetetrahydrofolate <=> Dihydrofolate + dTMP (R02101, EC 2.1.1.45). Catalysed by thymidylate synthase: HBDW_35740.
5. dTMP => dTDP. ATP + dTMP <=> ADP + dTDP (R02094, EC 2.7.4.9). Catalysed by dTMP kinase: tmk (HBDW_27790).
6. dTDP <=> dTTP. ATP + dTDP <=> ADP + dTTP (R02093, EC 2.7.4.6). Catalysed by nucleoside-diphosphate kinase: ndk.

## Pyrimidine ribonucleotide biosynthesis, UMP => UDP/UTP,CDP/CTP (module M00052, complete in this genome)
1. UMP <=> UDP. ATP + UMP <=> ADP + UDP (R00158, EC 2.7.4.22). Catalysed by uridylate kinase: pyrH (HBDW_21140).
2. UDP <=> UTP. ATP + UDP <=> ADP + UTP (R00156, EC 2.7.4.6). Catalysed by nucleoside-diphosphate kinase: ndk.
3. UTP => CTP. ATP + UTP + Ammonia <=> ADP + Orthophosphate + CTP (R00571, EC 6.3.4.2). Catalysed by CTP synthase: HBDW_29070. Alternatively: ATP + UTP + L-Glutamine + H2O <=> ADP + Orthophosphate + CTP + L-Glutamate (R00573, EC 6.3.4.2). Catalysed by CTP synthase: HBDW_29070.
4. CTP <=> CDP. ATP + CDP <=> ADP + CTP (R00570, EC 2.7.4.6). Catalysed by nucleoside-diphosphate kinase: ndk.

## Deoxyribonucleotide biosynthesis, ADP/GDP/CDP/UDP => dATP/dGTP/dCTP/dUTP (module M00053, complete in this genome)
1. ADP => dADP. dADP + Thioredoxin disulfide + H2O <=> Thioredoxin + ADP (R02017, EC 1.17.4.1). Catalysed by ribonucleoside-diphosphate reductase alpha chain: HBDW_03590; ribonucleoside-diphosphate reductase beta chain: HBDW_03600.
2. dADP => dATP. ATP + dADP <=> ADP + dATP (R01137, EC 2.7.4.6). Catalysed by nucleoside-diphosphate kinase: ndk.
3. New starting compound: GDP => dGDP. dGDP + Thioredoxin disulfide + H2O <=> GDP + Thioredoxin (R02019, EC 1.17.4.1). Catalysed by ribonucleoside-diphosphate reductase alpha chain: HBDW_03590; ribonucleoside-diphosphate reductase beta chain: HBDW_03600.
4. dGDP => dGTP. ATP + dGDP <=> ADP + dGTP (R01857, EC 2.7.4.6). Catalysed by nucleoside-diphosphate kinase: ndk.
5. New starting compound: CDP => dCDP. dCDP + Thioredoxin disulfide + H2O <=> Thioredoxin + CDP (R02024, EC 1.17.4.1). Catalysed by ribonucleoside-diphosphate reductase alpha chain: HBDW_03590; ribonucleoside-diphosphate reductase beta chain: HBDW_03600.
6. dCDP <=> dCTP. ATP + dCDP <=> ADP + dCTP (R02326, EC 2.7.4.6). Catalysed by nucleoside-diphosphate kinase: ndk.
7. New starting compound: UDP => dUDP. Reaction R02018 (HBDW_03590, HBDW_03600), as in step 1 of module M00938.
8. dUDP <=> dUTP. Reaction R02331 (ndk), as in step 2 of module M00938.

## De novo pyrimidine biosynthesis, glutamine (+ PRPP) => UMP (module M00051, partly present)
1. L-Glutamine => Carbamoyl phosphate. 2 ATP + L-Glutamine + HCO3- + H2O <=> 2 ADP + Orthophosphate + L-Glutamate + Carbamoyl phosphate (R00575, EC 6.3.5.5). Catalysed by carbamoyl-phosphate synthase large subunit: carB (HBDW_12720); carbamoyl-phosphate synthase small subunit: carA (HBDW_12710).
2. Carbamoyl phosphate => N-Carbamoyl-L-aspartate. Carbamoyl phosphate + L-Aspartate <=> Orthophosphate + N-Carbamoyl-L-aspartate (R01397, EC 2.1.3.2). Catalysed by aspartate carbamoyltransferase catalytic subunit: HBDW_04480, HBDW_08930.
3. N-Carbamoyl-L-aspartate <=> (S)-Dihydroorotate. (S)-Dihydroorotate + H2O <=> N-Carbamoyl-L-aspartate (R01993, EC 3.5.2.3). Catalysed by dihydroorotase: HBDW_04500, pyrC (HBDW_39350).
4. (S)-Dihydroorotate <=> Orotate. (S)-Dihydroorotate + Quinone <=> Orotate + Hydroquinone (R01868, EC 1.3.5.2). Catalysed by dihydroorotate dehydrogenase: HBDW_33260.
5. Orotate + 5-Phospho-alpha-D-ribose 1-diphosphate <=> Orotidine 5'-phosphate. Orotidine 5'-phosphate + Diphosphate <=> Orotate + 5-Phospho-alpha-D-ribose 1-diphosphate (R01870, EC 2.4.2.10). Catalysed by orotate phosphoribosyltransferase: pyrE (HBDW_48110).
6. Orotidine 5'-phosphate => UMP. Orotidine 5'-phosphate <=> UMP + CO2 (R00965, EC 4.1.1.23). Catalysed by orotidine-5'-phosphate decarboxylase: pyrF (HBDW_34990).

## Further reactions
* 3-Ureidopropionate => beta-Alanine. 3-Ureidopropionate + H2O <=> beta-Alanine + CO2 + Ammonia (R00905, EC 3.5.1.6). Catalysed by beta-ureidopropionase / N-carbamoyl-L-amino-acid hydrolase: HBDW_33560, HBDW_47850.
* (R)-3-Ureidoisobutyrate => (R)-3-Amino-2-methylpropanoate. (R)-3-Ureidoisobutyrate + H2O <=> (R)-3-Amino-2-methylpropanoate + CO2 + Ammonia (R04666, EC 3.5.1.6). Catalysed by beta-ureidopropionase / N-carbamoyl-L-amino-acid hydrolase: HBDW_33560, HBDW_47850.
* 3-Oxopropanoate => 3-Hydroxypropanoate. 3-Hydroxypropanoate + NADP+ <=> 3-Oxopropanoate + NADPH + H+ (R09289, EC 1.1.1.-). Catalysed by 3-hydroxy acid dehydrogenase / malonic semialdehyde reductase: HBDW_10680.
* Uracil => UMP. UMP + Diphosphate <=> Uracil + 5-Phospho-alpha-D-ribose 1-diphosphate (R00966, EC 2.4.2.9). Catalysed by uracil phosphoribosyltransferase: upp (HBDW_06830); pyrimidine operon attenuation protein / uracil phosphoribosyltransferase: pyrR (HBDW_04470).
* UMP => Uridine. UMP + H2O <=> Uridine + Orthophosphate (R00963, EC 3.1.3.5). Catalysed by 5'-nucleotidase: HBDW_43730; 5'/3'-nucleotidase: surE (HBDW_30810).
* Uridine <=> Uracil. Uridine + Orthophosphate <=> Uracil + alpha-D-Ribose 1-phosphate (R01876, EC 2.4.2.2). Catalysed by purine/pyrimidine-nucleoside phosphorylase: HBDW_13270.
* dUMP => dUDP. ATP + dUMP <=> ADP + dUDP (R02098, EC 2.7.4.9). Catalysed by dTMP kinase: tmk.
* dUMP => Deoxyuridine. dUMP + H2O <=> Deoxyuridine + Orthophosphate (R02102, EC 3.1.3.5). Catalysed by 5'-nucleotidase: HBDW_43730; 5'/3'-nucleotidase: surE.
* dTMP => Thymidine. dTMP + H2O <=> Thymidine + Orthophosphate (R01569, EC 3.1.3.5). Catalysed by 5'-nucleotidase: HBDW_43730; 5'/3'-nucleotidase: surE.
* Thymidine <=> Thymine + 2-Deoxy-D-ribose 1-phosphate. Thymidine + Orthophosphate <=> Thymine + 2-Deoxy-D-ribose 1-phosphate (R01570, EC 2.4.2.2). Catalysed by purine/pyrimidine-nucleoside phosphorylase: HBDW_13270.
* dTTP => dTMP. dTTP + H2O <=> dTMP + Diphosphate (R11323, EC 3.6.1.-). Catalysed by nucleoside triphosphate pyrophosphatase: HBDW_36710.
* UTP => UMP. UTP + H2O <=> UMP + Diphosphate (R00662, EC 3.6.1.-). Catalysed by nucleoside triphosphate pyrophosphatase: HBDW_36710.
* UTP => 3',5'-Cyclic UMP. UTP <=> 3',5'-Cyclic UMP + Diphosphate (R12998, EC 4.6.1.26). Catalysed by uridylate cyclase: HBDW_23940.
* CTP => CMP. CTP + H2O <=> CMP + Diphosphate (R00515, EC 3.6.1.-). Catalysed by nucleoside triphosphate pyrophosphatase: HBDW_36710.
* Cytosine <=> Cytidine. Cytidine + Orthophosphate <=> Cytosine + alpha-D-Ribose 1-phosphate (R02296, EC 2.4.2.2). Catalysed by purine/pyrimidine-nucleoside phosphorylase: HBDW_13270.
* CMP => Cytidine. CMP + H2O <=> Cytidine + Orthophosphate (R00511, EC 3.1.3.5). Catalysed by 5'-nucleotidase: HBDW_43730; 5'/3'-nucleotidase: surE.
* CMP <=> CDP. ATP + CMP <=> ADP + CDP (R00512, EC 2.7.4.25). Catalysed by CMP/dCMP kinase: cmk (HBDW_37930).
* dCMP => Deoxycytidine. dCMP + H2O <=> Deoxycytidine + Orthophosphate (R01664, EC 3.1.3.5). Catalysed by 5'-nucleotidase: HBDW_43730; 5'/3'-nucleotidase: surE.
* dCMP <=> dCDP. ATP + dCMP <=> ADP + dCDP (R01665, EC 2.7.4.25). Catalysed by CMP/dCMP kinase: cmk.
* 2'-Deoxy-5-hydroxymethylcytidine-5'-diphosphate => 2'-Deoxy-5-hydroxymethylcytidine-5'-triphosphate. 2'-Deoxy-5-hydroxymethylcytidine-5'-diphosphate + ATP <=> 2'-Deoxy-5-hydroxymethylcytidine-5'-triphosphate + ADP (R00139, EC 2.7.4.6). Catalysed by nucleoside-diphosphate kinase: ndk.
* dCTP => dUTP. dCTP + H2O <=> dUTP + Ammonia (R02325, EC 3.5.4.13). Catalysed by dCTP deaminase: dcd (HBDW_35850).
* 3'-UMP => Uridine. 3'-UMP + H2O <=> Uridine + Orthophosphate (R01877, EC 3.1.3.6). Catalysed by 5'/3'-nucleotidase: surE.
* 3'-CMP => Cytidine. 3'-CMP + H2O <=> Cytidine + Orthophosphate (R02370, EC 3.1.3.6). Catalysed by 5'/3'-nucleotidase: surE.

## Modules complete in this genome
* Pyrimidine ribonucleotide biosynthesis, UMP => UDP/UTP,CDP/CTP (M00052)
* Deoxyribonucleotide biosynthesis, ADP/GDP/CDP/UDP => dATP/dGTP/dCTP/dUTP (M00053)
* Pyrimidine deoxyribonucleotide biosynthesis, UDP => dTTP (M00938)
